Lysine Biosynthesis DAP Pathway in Listeria innocua Clip11262
Subsystem of Listeria innocua Clip11262 SEED model (ModelSEED/ProjectNotebooks), a genome-scale metabolic model of Listeria innocua Clip11262. It holds 7 reactions and 7 genes.

reaction | equation | compartment | EC | gene rule | PMID
rxn02929: 2,3,4,5-Tetrahydrodipicolinate:NADP+ oxidoreductase | NADP + tetrahydrodipicolinate <=> NADPH + H+ + Dihydrodipicolinate | cytosol | 1.3.1.26 | peg.2008 | -
rxn01972: N6-Acetyl-LL-2,6-diaminoheptanedioate amidohydrolase | H2O + N-acetyl-LL-2,6-diaminopimelate <=> Acetate + LL-2,6-Diaminopimelate | cytosol | 3.5.1.47 | peg.1001 | -
rxn01974: LL-2,6-Diaminoheptanedioate 2-epimerase | LL-2,6-Diaminopimelate <=> meso-2,6-Diaminopimelate | cytosol | 5.1.1.7 | peg.2113 | -
rxn00313: meso-2,6-Diaminoheptanedioate carboxy-lyase | H+ + meso-2,6-Diaminopimelate => CO2 + L-Lysine | cytosol | 4.1.1.20 | peg.2053 | -
rxn03086: Acetyl-L,L-diaminopimelate aminotransferase | 2-Oxoglutarate + N-acetyl-LL-2,6-diaminopimelate <=> L-Glutamate + L-2-Acetamido-6-oxopimelate | cytosol | 2.6.1.- | peg.995 | -
rxn03030: Acetyl-CoA:L-2,3,4,5-tetrahydrodipicolinate N2-acetyltransferase | H2O + Acetyl-CoA + tetrahydrodipicolinate <=> CoA + L-2-Acetamido-6-oxopimelate | cytosol | 2.3.1.89 | peg.1000 | -
rxn01644: L-Aspartate-4-semialdehyde hydro-lyase (adding pyruvate and | Pyruvate + L-Aspartate4-semialdehyde => 2 H2O + H+ + Dihydrodipicolinate | cytosol | 4.2.1.52 | peg.1463 | -

Genes: peg.2008, peg.2053, peg.1001, peg.995, peg.2113, peg.1463, peg.1000